SRR22360818_bin.14 (ParkinsonLab/Chicken_microbiome): Folate biosynthesis
Organism: an organism or community that the file does not name
5 reactions.
The model file names no subsystems; reactions are grouped by the subsystem or pathway that their identifiers have in BiGG, VMH, KEGG or MetaCyc, so a group may be only a fragment of its pathway.

- ATP + L-Glutamate + Dihydropteroate -> H+ + ADP + Phosphate + Dihydrofolate in the cytosol. 7,8-dihydropteroate:L-glutamate ligase (ADP-forming) (EC 6.3.2.12), no gene assigned.
- Phosphate + Dihydroneopterin <-> H2O + Dihydroneopterin phosphate in the cytosol. Dihydroneopterin monophosphate dephosphorylase (EC 3.6.1.-), no gene assigned.
- H2O + 7,8-Dihydroneopterin 3'-triphosphate -> H+ + PPi + Dihydroneopterin phosphate in the cytosol. Dihydroneopterin triphosphate pyrophosphatase (EC 3.6.1.-, 3.6.1.67), no gene assigned.
- NH3 + Chorismate <-> H2O + ADC in the cytosol. PABB, no gene assigned.
- ADC -> H+ + Pyruvate + ABEE in the cytosol. 4-amino-4-deoxychorismate pyruvate-lyase (EC 4.1.3.38), no gene assigned.